Fatty acid biosynthesis - Ralstonia solanacearum CMR15
KEGG pathway rsm00061
Organism: Ralstonia solanacearum CMR15 (Prokaryotes > Bacteria > Betaproteobacteria > Ralstonia)
Genes are placed on KEGG's reference pathway by orthology. The organism may not use every step.
Class: Metabolism > Lipid metabolism

Fatty acid biosynthesis, elongation (module M00083, complete in this genome)
(1) Acetyl-[acyl-carrier protein] + Malonyl-[acyl-carrier protein] => Acetoacetyl-[acp]. Acetyl-[acyl-carrier protein] + Malonyl-[acyl-carrier protein] <=> Acetoacetyl-[acp] + CO2 + Acyl-carrier protein (R04355, EC 2.3.1.179, 2.3.1.41). Catalysed by 3-oxoacyl-[acyl-carrier-protein] synthase I: CMR15_30478, fabB (CMR15_mp10333), CMR15_mp10337; 3-oxoacyl-[acyl-carrier-protein] synthase II: fabF (CMR15_20171), fabF (CMR15_mp10334).
(2) Acetoacetyl-[acp] <=> (3R)-3-Hydroxybutanoyl-[acyl-carrier protein]. (3R)-3-Hydroxybutanoyl-[acyl-carrier protein] + NADP+ <=> Acetoacetyl-[acp] + NADPH + H+ (R04533, EC 1.1.1.100). Catalysed by 3-oxoacyl-[acyl-carrier protein] reductase: CMR15_11026, fabG (CMR15_11193), fabG (CMR15_20169), fabG (CMR15_30365), fabG (CMR15_30470), fabG (CMR15_mp10276), fabG (CMR15_mp10335).
(3) (3R)-3-Hydroxybutanoyl-[acyl-carrier protein] <=> But-2-enoyl-[acyl-carrier protein]. (3R)-3-Hydroxybutanoyl-[acyl-carrier protein] <=> But-2-enoyl-[acyl-carrier protein] + H2O (R04428, EC 4.2.1.59). Catalysed by 3-hydroxyacyl-[acyl-carrier-protein] dehydratase: fabZ (CMR15_20626).
(4) But-2-enoyl-[acyl-carrier protein] <=> Butyryl-[acp]. Butyryl-[acp] + NAD+ <=> But-2-enoyl-[acyl-carrier protein] + NADH + H+ (R04429, EC 1.3.1.9). Catalysed by enoyl-[acyl-carrier protein] reductase I: fabI (CMR15_20378). Alternatively: Butyryl-[acp] + NADP+ <=> But-2-enoyl-[acyl-carrier protein] + NADPH + H+ (R04430, EC 1.3.1.10). Catalysed by enoyl-[acyl-carrier protein] reductase I: fabI.
(5) Butyryl-[acp] + Malonyl-[acyl-carrier protein] => 3-Oxohexanoyl-[acp]. Butyryl-[acp] + Malonyl-[acyl-carrier protein] <=> 3-Oxohexanoyl-[acp] + CO2 + Acyl-carrier protein (R04952, EC 2.3.1.179, 2.3.1.41). Catalysed by 3-oxoacyl-[acyl-carrier-protein] synthase I: CMR15_30478, fabB, CMR15_mp10337; 3-oxoacyl-[acyl-carrier-protein] synthase II: fabF.
(6) 3-Oxohexanoyl-[acp] <=> (3R)-3-Hydroxyhexanoyl-[acyl-carrier protein]. (3R)-3-Hydroxyhexanoyl-[acyl-carrier protein] + NADP+ <=> 3-Oxohexanoyl-[acp] + NADPH + H+ (R04953, EC 1.1.1.100). Catalysed by 3-oxoacyl-[acyl-carrier protein] reductase: CMR15_11026, fabG.
(7) (3R)-3-Hydroxyhexanoyl-[acyl-carrier protein] <=> trans-Hex-2-enoyl-[acp]. (3R)-3-Hydroxyhexanoyl-[acyl-carrier protein] <=> trans-Hex-2-enoyl-[acp] + H2O (R04954, EC 4.2.1.59). Catalysed by 3-hydroxyacyl-[acyl-carrier-protein] dehydratase: fabZ.
(8) trans-Hex-2-enoyl-[acp] <=> Hexanoyl-[acp]. Hexanoyl-[acp] + NAD+ <=> trans-Hex-2-enoyl-[acp] + NADH + H+ (R04955, EC 1.3.1.9). Catalysed by enoyl-[acyl-carrier protein] reductase I: fabI. Alternatively: Hexanoyl-[acp] + NADP+ <=> trans-Hex-2-enoyl-[acp] + NADPH + H+ (R04956, EC 1.3.1.10). Catalysed by enoyl-[acyl-carrier protein] reductase I: fabI.
(9) Hexanoyl-[acp] + Malonyl-[acyl-carrier protein] => 3-Oxooctanoyl-[acp]. Hexanoyl-[acp] + Malonyl-[acyl-carrier protein] <=> 3-Oxooctanoyl-[acp] + CO2 + Acyl-carrier protein (R04957, EC 2.3.1.179, 2.3.1.41). Catalysed by 3-oxoacyl-[acyl-carrier-protein] synthase I: CMR15_30478, fabB, CMR15_mp10337; 3-oxoacyl-[acyl-carrier-protein] synthase II: fabF.
(10) 3-Oxooctanoyl-[acp] <=> (3R)-3-Hydroxyoctanoyl-[acyl-carrier protein]. (3R)-3-Hydroxyoctanoyl-[acyl-carrier protein] + NADP+ <=> 3-Oxooctanoyl-[acp] + NADPH + H+ (R04536, EC 1.1.1.100). Catalysed by 3-oxoacyl-[acyl-carrier protein] reductase: CMR15_11026, fabG.
(11) (3R)-3-Hydroxyoctanoyl-[acyl-carrier protein] <=> trans-Oct-2-enoyl-[acp]. (3R)-3-Hydroxyoctanoyl-[acyl-carrier protein] <=> trans-Oct-2-enoyl-[acp] + H2O (R04537, EC 4.2.1.59). Catalysed by 3-hydroxyacyl-[acyl-carrier-protein] dehydratase: fabZ.
(12) trans-Oct-2-enoyl-[acp] <=> Octanoyl-[acp]. Octanoyl-[acp] + NAD+ <=> trans-Oct-2-enoyl-[acp] + NADH + H+ (R04958, EC 1.3.1.9). Catalysed by enoyl-[acyl-carrier protein] reductase I: fabI. Alternatively: Octanoyl-[acp] + NADP+ <=> trans-Oct-2-enoyl-[acp] + NADPH + H+ (R04959, EC 1.3.1.10). Catalysed by enoyl-[acyl-carrier protein] reductase I: fabI.
(13) Octanoyl-[acp] + Malonyl-[acyl-carrier protein] => 3-Oxodecanoyl-[acp]. Octanoyl-[acp] + Malonyl-[acyl-carrier protein] <=> 3-Oxodecanoyl-[acp] + CO2 + Acyl-carrier protein (R04960, EC 2.3.1.179, 2.3.1.41). Catalysed by 3-oxoacyl-[acyl-carrier-protein] synthase I: CMR15_30478, fabB, CMR15_mp10337; 3-oxoacyl-[acyl-carrier-protein] synthase II: fabF.
(14) 3-Oxodecanoyl-[acp] <=> (3R)-3-Hydroxydecanoyl-[acyl-carrier protein]. (3R)-3-Hydroxydecanoyl-[acyl-carrier protein] + NADP+ <=> 3-Oxodecanoyl-[acp] + NADPH (R04534, EC 1.1.1.100). Catalysed by 3-oxoacyl-[acyl-carrier protein] reductase: CMR15_11026, fabG.
(15) (3R)-3-Hydroxydecanoyl-[acyl-carrier protein] <=> trans-Dec-2-enoyl-[acp]. (3R)-3-Hydroxydecanoyl-[acyl-carrier protein] <=> trans-Dec-2-enoyl-[acp] + H2O (R04535, EC 4.2.1.59). Catalysed by 3-hydroxyacyl-[acyl-carrier-protein] dehydratase: fabZ.
(16) trans-Dec-2-enoyl-[acp] <=> Decanoyl-[acp]. Decanoyl-[acp] + NAD+ <=> trans-Dec-2-enoyl-[acp] + NADH + H+ (R04961, EC 1.3.1.9). Catalysed by enoyl-[acyl-carrier protein] reductase I: fabI. Alternatively: Decanoyl-[acp] + NADP+ <=> trans-Dec-2-enoyl-[acp] + NADPH + H+ (R04962, EC 1.3.1.10). Catalysed by enoyl-[acyl-carrier protein] reductase I: fabI.
(17) Decanoyl-[acp] + Malonyl-[acyl-carrier protein] => 3-Oxododecanoyl-[acp]. Decanoyl-[acp] + Malonyl-[acyl-carrier protein] <=> 3-Oxododecanoyl-[acp] + CO2 + Acyl-carrier protein (R04963, EC 2.3.1.179, 2.3.1.41). Catalysed by 3-oxoacyl-[acyl-carrier-protein] synthase I: CMR15_30478, fabB, CMR15_mp10337; 3-oxoacyl-[acyl-carrier-protein] synthase II: fabF.
(18) 3-Oxododecanoyl-[acp] <=> (3R)-3-Hydroxydodecanoyl-[acyl-carrier protein]. (3R)-3-Hydroxydodecanoyl-[acyl-carrier protein] + NADP+ <=> 3-Oxododecanoyl-[acp] + NADPH + H+ (R04964, EC 1.1.1.100). Catalysed by 3-oxoacyl-[acyl-carrier protein] reductase: CMR15_11026, fabG.
(19) (3R)-3-Hydroxydodecanoyl-[acyl-carrier protein] <=> trans-Dodec-2-enoyl-[acp]. (3R)-3-Hydroxydodecanoyl-[acyl-carrier protein] <=> trans-Dodec-2-enoyl-[acp] + H2O (R04965, EC 4.2.1.59). Catalysed by 3-hydroxyacyl-[acyl-carrier-protein] dehydratase: fabZ.
(20) trans-Dodec-2-enoyl-[acp] <=> Dodecanoyl-[acyl-carrier protein]. Dodecanoyl-[acyl-carrier protein] + NAD+ <=> trans-Dodec-2-enoyl-[acp] + NADH + H+ (R04724, EC 1.3.1.9). Catalysed by enoyl-[acyl-carrier protein] reductase I: fabI. Alternatively: Dodecanoyl-[acyl-carrier protein] + NADP+ <=> trans-Dodec-2-enoyl-[acp] + NADPH + H+ (R04725, EC 1.3.1.10). Catalysed by enoyl-[acyl-carrier protein] reductase I: fabI.
(21) Dodecanoyl-[acyl-carrier protein] + Malonyl-[acyl-carrier protein] => 3-Oxotetradecanoyl-[acp]. Dodecanoyl-[acyl-carrier protein] + Malonyl-[acyl-carrier protein] <=> 3-Oxotetradecanoyl-[acp] + CO2 + Acyl-carrier protein (R04726, EC 2.3.1.179, 2.3.1.41). Catalysed by 3-oxoacyl-[acyl-carrier-protein] synthase I: CMR15_30478, fabB, CMR15_mp10337; 3-oxoacyl-[acyl-carrier-protein] synthase II: fabF.
(22) 3-Oxotetradecanoyl-[acp] <=> (3R)-3-Hydroxytetradecanoyl-[acyl-carrier protein]. (3R)-3-Hydroxytetradecanoyl-[acyl-carrier protein] + NADP+ <=> 3-Oxotetradecanoyl-[acp] + NADPH + H+ (R04566, EC 1.1.1.100). Catalysed by 3-oxoacyl-[acyl-carrier protein] reductase: CMR15_11026, fabG.
(23) (3R)-3-Hydroxytetradecanoyl-[acyl-carrier protein] <=> trans-Tetradec-2-enoyl-[acp]. (3R)-3-Hydroxytetradecanoyl-[acyl-carrier protein] <=> trans-Tetradec-2-enoyl-[acp] + H2O (R04568, EC 4.2.1.59). Catalysed by 3-hydroxyacyl-[acyl-carrier-protein] dehydratase: fabZ.
(24) trans-Tetradec-2-enoyl-[acp] <=> Tetradecanoyl-[acp]. Tetradecanoyl-[acp] + NAD+ <=> trans-Tetradec-2-enoyl-[acp] + NADH + H+ (R04966, EC 1.3.1.9). Catalysed by enoyl-[acyl-carrier protein] reductase I: fabI. Alternatively: Tetradecanoyl-[acp] + NADP+ <=> trans-Tetradec-2-enoyl-[acp] + NADPH + H+ (R04967, EC 1.3.1.10). Catalysed by enoyl-[acyl-carrier protein] reductase I: fabI.
(25) Tetradecanoyl-[acp] + Malonyl-[acyl-carrier protein] => 3-Oxohexadecanoyl-[acp]. Tetradecanoyl-[acp] + Malonyl-[acyl-carrier protein] <=> 3-Oxohexadecanoyl-[acp] + CO2 + Acyl-carrier protein (R04968, EC 2.3.1.179, 2.3.1.41). Catalysed by 3-oxoacyl-[acyl-carrier-protein] synthase I: CMR15_30478, fabB, CMR15_mp10337; 3-oxoacyl-[acyl-carrier-protein] synthase II: fabF.
(26) 3-Oxohexadecanoyl-[acp] <=> (3R)-3-Hydroxypalmitoyl-[acyl-carrier protein]. (3R)-3-Hydroxypalmitoyl-[acyl-carrier protein] + NADP+ <=> 3-Oxohexadecanoyl-[acp] + NADPH + H+ (R04543, EC 1.1.1.100). Catalysed by 3-oxoacyl-[acyl-carrier protein] reductase: CMR15_11026, fabG.
(27) (3R)-3-Hydroxypalmitoyl-[acyl-carrier protein] <=> trans-Hexadec-2-enoyl-[acp]. (3R)-3-Hydroxypalmitoyl-[acyl-carrier protein] <=> trans-Hexadec-2-enoyl-[acp] + H2O (R04544, EC 4.2.1.59). Catalysed by 3-hydroxyacyl-[acyl-carrier-protein] dehydratase: fabZ.
(28) trans-Hexadec-2-enoyl-[acp] <=> Hexadecanoyl-[acp]. Hexadecanoyl-[acp] + NAD+ <=> trans-Hexadec-2-enoyl-[acp] + NADH + H+ (R04969, EC 1.3.1.9). Catalysed by enoyl-[acyl-carrier protein] reductase I: fabI. Alternatively: Hexadecanoyl-[acp] + NADP+ <=> trans-Hexadec-2-enoyl-[acp] + NADPH + H+ (R04970, EC 1.3.1.10). Catalysed by enoyl-[acyl-carrier protein] reductase I: fabI.

Fatty acid biosynthesis, initiation (module M00082, complete in this genome)
(1) Acetyl-CoA <=> Malonyl-CoA. ATP + Acetyl-CoA + HCO3- <=> ADP + Orthophosphate + Malonyl-CoA (R00742, EC 6.4.1.2). Catalysed by acetyl-CoA carboxylase, biotin carboxylase subunit: accC (CMR15_10630), accC (CMR15_mp20021); acetyl-CoA carboxylase carboxyl transferase subunit alpha: accA (CMR15_20375); acetyl-CoA carboxylase carboxyl transferase subunit beta: accD (CMR15_11395); acetyl-CoA carboxylase biotin carboxyl carrier protein: accB (CMR15_10631), CMR15_mp20018, accB (CMR15_mp20022).
(2) Malonyl-CoA => Malonyl-[acyl-carrier protein]. Malonyl-CoA + Acyl-carrier protein <=> CoA + Malonyl-[acyl-carrier protein] (R01626, EC 2.3.1.39). Catalysed by [acyl-carrier-protein] S-malonyltransferase: fabD (CMR15_20168).
(3) From the substrate of step 1: Acetyl-CoA => Acetyl-[acyl-carrier protein]. Reaction R01624. No gene is listed for this step.
(4) Acetyl-[acyl-carrier protein] + Malonyl-[acyl-carrier protein] => Acetoacetyl-[acp]. Reaction R04355 (CMR15_30478, fabB, CMR15_mp10337, fabF), as in step 1 of module M00083.
Alternative to steps 3-4: Acetyl-CoA + Malonyl-[acyl-carrier protein] => Acetoacetyl-[acp]. Acetyl-CoA + Malonyl-[acyl-carrier protein] <=> Acetoacetyl-[acp] + CoA + CO2 (R10707, EC 2.3.1.180). Catalysed by 3-oxoacyl-[acyl-carrier-protein] synthase III: fabH (CMR15_20167).

Further reactions
Hexadecanoic acid => Palmitoyl-CoA. ATP + Hexadecanoic acid + CoA <=> AMP + Palmitoyl-CoA + Diphosphate (R01280, EC 6.2.1.3). Catalysed by long-chain-fatty-acid---CoA ligase: fadD (CMR15_10558), CMR15_30838.
Acyl-[acyl-carrier protein] + Malonyl-[acyl-carrier protein] => 3-Oxoacyl-[acyl-carrier protein]. Acyl-[acyl-carrier protein] + Malonyl-[acyl-carrier protein] <=> 3-Oxoacyl-[acyl-carrier protein] + CO2 + Acyl-carrier protein (R02768, EC 2.3.1.179, 2.3.1.41). Catalysed by 3-oxoacyl-[acyl-carrier-protein] synthase I: CMR15_30478, fabB, CMR15_mp10337; 3-oxoacyl-[acyl-carrier-protein] synthase II: fabF.
3-Oxoacyl-[acyl-carrier protein] <=> (3R)-3-Hydroxyacyl-[acyl-carrier protein]. (3R)-3-Hydroxyacyl-[acyl-carrier protein] + NADP+ <=> 3-Oxoacyl-[acyl-carrier protein] + NADPH + H+ (R02767, EC 1.1.1.100). Catalysed by 3-oxoacyl-[acyl-carrier protein] reductase: CMR15_11026, fabG.
(3R)-3-Hydroxyacyl-[acyl-carrier protein] <=> trans-2,3-Dehydroacyl-[acyl-carrier protein]. (3R)-3-Hydroxyacyl-[acyl-carrier protein] <=> trans-2,3-Dehydroacyl-[acyl-carrier protein] + H2O (R10208, EC 4.2.1.59). Catalysed by 3-hydroxyacyl-[acyl-carrier-protein] dehydratase: fabZ.
trans-2,3-Dehydroacyl-[acyl-carrier protein] <=> Acyl-[acyl-carrier protein]. Acyl-[acyl-carrier protein] + NAD+ <=> trans-2,3-Dehydroacyl-[acyl-carrier protein] + NADH + H+ (R01403, EC 1.3.1.9). Catalysed by enoyl-[acyl-carrier protein] reductase I: fabI.
trans-2,3-Dehydroacyl-[acyl-carrier protein] <=> Acyl-[acyl-carrier protein]. Acyl-[acyl-carrier protein] + NADP+ <=> trans-2,3-Dehydroacyl-[acyl-carrier protein] + NADPH + H+ (R01404, EC 1.3.1.10). Catalysed by enoyl-[acyl-carrier protein] reductase I: fabI.
Hexadecanoyl-[acp] + Malonyl-[acyl-carrier protein] => 3-Oxostearoyl-[acp]. Hexadecanoyl-[acp] + Malonyl-[acyl-carrier protein] <=> 3-Oxostearoyl-[acp] + Acyl-carrier protein + CO2 (R07762, EC 2.3.1.179, 2.3.1.41). Catalysed by 3-oxoacyl-[acyl-carrier-protein] synthase I: CMR15_30478, fabB, CMR15_mp10337; 3-oxoacyl-[acyl-carrier-protein] synthase II: fabF.
3-Oxostearoyl-[acp] <=> (3R)-3-Hydroxyoctadecanoyl-[acyl-carrier protein]. 3-Oxostearoyl-[acp] + NADPH + H+ <=> (3R)-3-Hydroxyoctadecanoyl-[acyl-carrier protein] + NADP+ (R07763, EC 1.1.1.100). Catalysed by 3-oxoacyl-[acyl-carrier protein] reductase: CMR15_11026, fabG.
(3R)-3-Hydroxyoctadecanoyl-[acyl-carrier protein] <=> (2E)-Octadecenoyl-[acp]. (3R)-3-Hydroxyoctadecanoyl-[acyl-carrier protein] <=> (2E)-Octadecenoyl-[acp] + H2O (R07764, EC 2.3.1.-, 4.2.1.-). Catalysed by 3-hydroxyacyl-[acyl-carrier-protein] dehydratase: fabZ.
(2E)-Octadecenoyl-[acp] <=> Octadecanoyl-[acyl-carrier protein]. (2E)-Octadecenoyl-[acp] + NADH + H+ <=> Octadecanoyl-[acyl-carrier protein] + NAD+ (R07765, EC 1.3.1.9). Catalysed by enoyl-[acyl-carrier protein] reductase I: fabI.
Long-chain fatty acid => Long-chain acyl-CoA. ATP + Long-chain fatty acid + CoA <=> AMP + Diphosphate + Long-chain acyl-CoA (R00390, EC 6.2.1.3). Catalysed by long-chain-fatty-acid---CoA ligase: fadD, CMR15_30838.

Other genes on the map
acpP (CMR15_20170): acyl carrier protein (ACP) [K02078]
CMR15_30471: acyl carrier protein [K02078]
acpP (CMR15_mp10345): Acylcarrier protein 2 [K02078]
CMR15_mp10346: putative acyl-carrier protein [K02078]

Modules complete in this genome
beta-Oxidation, acyl-CoA synthesis (M00086)
Fatty acid biosynthesis, initiation (M00082)
Fatty acid biosynthesis, elongation (M00083)
